The Consensus Genome-Scale Metabolic Model of Yeast (hongzhonglu/digital_cell_course): Folate biosynthesis
Organism: Saccharomyces cerevisiae S288C
12 reactions and 9 genes.

- chorismate + L-glutamine → 4-amino-4-deoxychorismate + L-glutamate in the cytoplasm. 4-amino-4-deoxychorismate synthase (EC 2.6.1.85), encoded by ABZ1 [YNR033W]. KEGG R01716; MetaNetX MNXR95440.
- 4-amino-4-deoxychorismate → 4-aminobenzoate + H+ + pyruvate in the cytoplasm. 4-aminobenzoate synthase (EC 4.1.3.38), encoded by ABZ2 [YMR289W]. KEGG R05553; MetaNetX MNXR95436.
- 7,8-dihydropteroate + ATP + L-glutamate → ADP + dihydrofolic acid + H+ + phosphate in the cytoplasm. dihydrofolate synthase (EC 6.3.2.12), encoded by FOL3 [YMR113W]. PMID 11731153. KEGG R02237; MetaNetX MNXR140043. MetaNetX ID curated (PR #220)
- dihydrofolic acid + H+ + NADPH → NADP(+) + THF in the cytoplasm. dihydrofolate reductase (EC 1.5.1.3), encoded by DFR1 [YOR236W]. KEGG R00939; MetaNetX MNXR97401.
- ATP + L-glutamate + THF ⇌ 5,6,7,8-tetrahydrofolyl-L-glutamic acid + ADP + H+ + phosphate in the cytoplasm. tetrahydrofolate:L-glutamate gamma-ligase (ADP-forming) (EC 6.3.2.17), encoded by RMA1 [YKL132C] or MET7 [YOR241W]. PMID 10799479, 21190580. KEGG R00942; MetaNetX MNXR143412. MetaNetX ID curated (PR #220)
- 7,8-dihydroneopterin → 2-amino-6-(hydroxymethyl)-7,8-dihydropteridin-4-ol + glycolaldehyde in the mitochondrion. dihydroneopterin aldolase (EC 2.5.1.15, 2.7.6.3, 4.1.2.25), encoded by FOL1 [YNL256W]. KEGG R03504; MetaNetX MNXR97415.
- 2-amino-6-(hydroxymethyl)-7,8-dihydropteridin-4-ol + ATP → (2-amino-4-hydroxy-7,8-dihydropteridin-6-yl)methyl trihydrogen diphosphate + AMP + H+ in the mitochondrion. 2-amino-4-hydroxy-6-hydroxymethyldihydropteridine diphosphokinase (EC 2.5.1.15, 2.7.6.3, 4.1.2.25), encoded by FOL1 [YNL256W]. KEGG R03503; MetaNetX MNXR100694.
- (2-amino-4-hydroxy-7,8-dihydropteridin-6-yl)methyl trihydrogen diphosphate + 4-aminobenzoate → 7,8-dihydropteroate + diphosphate in the mitochondrion. dihydropteroate synthase (EC 2.5.1.15, 2.7.6.3, 4.1.2.25), encoded by FOL1 [YNL256W]. KEGG R03067; MetaNetX MNXR140085. MetaNetX ID curated (PR #220)
- 2-amino-6-(hydroxymethyl)-7,8-dihydropteridin-4-ol + 4-aminobenzoate → 7,8-dihydropteroate + H2O in the mitochondrion. dihydropteroate synthase (EC 2.5.1.15, 2.7.6.3, 4.1.2.25), encoded by FOL1 [YNL256W]. KEGG R03066; MetaNetX MNXR140386. MetaNetX ID curated (PR #220)
- GTP + H2O → 7,8-dihydroneopterin 3'-triphosphate + formate + H+ in the cytoplasm. GTP cyclohydrolase I (EC 3.5.4.16), encoded by FOL2 [YGR267C]. KEGG R00424; MetaNetX MNXR100453.
- 7,8-dihydroneopterin 3'-triphosphate + 3 H2O → 7,8-dihydroneopterin + 2 H+ + 3 phosphate in the cytoplasm. alkaline phosphatase (dihydroneopterin) (EC 3.1.3.1, 3.1.3.54, 3.1.7.6), encoded by PHO8 [YDR481C]. KEGG R04620; MetaNetX MNXR139295. MetaNetX ID curated (PR #220)
- 7,8-dihydroneopterin 3'-triphosphate + H2O → 7,8-dihydroneopterin 3'-phosphate + diphosphate + H+ in the cytoplasm. dihydroneopterin triphosphate pyrophosphatase, no gene assigned. KEGG R04638; MetaNetX MNXR97680.